Fructose and mannose metabolism - Serratia plymuthica 4Rx13
KEGG pathway srl00051
Organism: Serratia plymuthica 4Rx13 (Prokaryotes > Bacteria > Enterobacteria > Serratia)
Genes are placed on KEGG's reference pathway by orthology. The organism may not use every step.
Class: Metabolism > Carbohydrate metabolism

[GDP-Man biosynthesis, Fru-6P => GDP-Man (module M01000, complete in this genome)]
(1) D-Fructose 6-phosphate <=> D-Mannose 6-phosphate. D-Mannose 6-phosphate <=> D-Fructose 6-phosphate (R00772, EC 5.3.1.8). Catalysed by mannose-6-phosphate isomerase: manA (SOD_c21000).
(2) D-Mannose 6-phosphate <=> D-Mannose 1-phosphate (R01818, EC 5.4.2.8). Catalysed by phosphomannomutase: manB (SOD_c14640).
(3) D-Mannose 1-phosphate => GDP-mannose. GTP + D-Mannose 1-phosphate <=> Diphosphate + GDP-mannose (R00885, EC 2.7.7.13). Catalysed by mannose-1-phosphate guanylyltransferase: manC1 (SOD_c14630).

[Further reactions]
D-Fructose => D-Fructose 6-phosphate. ATP + D-Fructose <=> ADP + D-Fructose 6-phosphate (R00760, EC 2.7.1.4). Catalysed by fructokinase: mak (SOD_c08870), scrK (SOD_c40490).
D-Fructose 6-phosphate => D-Fructose 1,6-bisphosphate. ATP + D-Fructose 6-phosphate <=> ADP + D-Fructose 1,6-bisphosphate (R00756, EC 2.7.1.11). Catalysed by 6-phosphofructokinase 1: pfkA1 (SOD_c20880), pfkA (SOD_c46180).
D-Fructose 1,6-bisphosphate => D-Fructose 6-phosphate. D-Fructose 1,6-bisphosphate + H2O <=> D-Fructose 6-phosphate + Orthophosphate (R00762, EC 3.1.3.11). Catalysed by fructose-1,6-bisphosphatase II: glpX (SOD_c46100); fructose-1,6-bisphosphatase I: fbp (SOD_c03380).
D-Fructose 1,6-bisphosphate <=> D-Glyceraldehyde 3-phosphate. D-Fructose 1,6-bisphosphate <=> Glycerone phosphate + D-Glyceraldehyde 3-phosphate (R01068, EC 4.1.2.13). Catalysed by fructose-bisphosphate aldolase, class II: gatY1 (SOD_c08840), gatY (SOD_c20850), fbaA (SOD_c39040); fructose-bisphosphate aldolase, class I: fbaB (SOD_c34900).
D-Glyceraldehyde 3-phosphate <=> Glycerone phosphate (R01015, EC 5.3.1.1). Catalysed by triosephosphate isomerase (TIM): tpiA (SOD_c46160).
D-Fructose 1-phosphate <=> Glycerone phosphate + D-Glyceraldehyde (R02568, EC 4.1.2.13). Catalysed by fructose-bisphosphate aldolase, class II: gatY1, gatY, fbaA; fructose-bisphosphate aldolase, class I: fbaB.
D-Fructose 1-phosphate => D-Fructose 1,6-bisphosphate. ATP + D-Fructose 1-phosphate <=> ADP + D-Fructose 1,6-bisphosphate (R13203, EC 2.7.1.56). Catalysed by 1-phosphofructokinase: fruK (SOD_c31430).
D-Fructose => D-Fructose 1-phosphate. Protein N(pi)-phospho-L-histidine + D-Fructose <=> Protein histidine + D-Fructose 1-phosphate (R03232, EC 2.7.1.202). Catalysed by fructose PTS system EIIBC or EIIC component: fruA (SOD_c31420).
D-Mannose => D-Mannose 6-phosphate. Protein N(pi)-phospho-L-histidine + D-Mannose <=> Protein histidine + D-Mannose 6-phosphate (R02630, EC 2.7.1.191). Catalysed by mannose PTS system EIIAB component: manX (SOD_c26560); mannose PTS system EIIC component: manY (SOD_c26570); mannose PTS system EIID component: manZ (SOD_c26580).
2-(alpha-D-Mannosyl)-3-phosphoglycerate => 2-O-(alpha-D-Mannosyl)-D-glycerate. 2-(alpha-D-Mannosyl)-3-phosphoglycerate + H2O <=> 2-O-(alpha-D-Mannosyl)-D-glycerate + Orthophosphate (R05790, EC 3.1.3.70). Catalysed by mannosyl-3-phosphoglycerate phosphatase: yedP (SOD_c21670).
2,4-Diketo-3-deoxy-L-fuconate => (S)-Lactate. 2,4-Diketo-3-deoxy-L-fuconate + H2O <=> (S)-Lactate + Pyruvate (R10691, EC 3.7.1.26). Catalysed by 2,4-didehydro-3-deoxy-L-rhamnonate hydrolase: SOD_c05070.
alpha-D-Glucose <=> D-Fructose (R00878, EC 5.3.1.5). Catalysed by xylose isomerase: xylA1 (SOD_c00580).
D-Sorbitol => Sorbitol 6-phosphate. Protein N(pi)-phospho-L-histidine + D-Sorbitol <=> Protein histidine + Sorbitol 6-phosphate (R05820, EC 2.7.1.198). Catalysed by glucitol/sorbitol PTS system EIIA component: srlB (SOD_c34930); glucitol/sorbitol PTS system EIIB component: srlE (SOD_c34920); glucitol/sorbitol PTS system EIIC component: srlA (SOD_c34910).
Sorbitol 6-phosphate <=> D-Fructose 6-phosphate. Sorbitol 6-phosphate + NAD+ <=> D-Fructose 6-phosphate + NADH + H+ (R07133, EC 1.1.1.140). Catalysed by sorbitol-6-phosphate 2-dehydrogenase: srlD (SOD_c34940).
L-Fucono-1,5-lactone => L-Fuconate. L-Fucono-1,5-lactone + H2O <=> L-Fuconate (R10689, EC 3.1.1.120). Catalysed by L-fucono-1,5-lactonase: SOD_c05090.
L-Fuconate => 2-Dehydro-3-deoxy-L-fuconate. L-Fuconate <=> 2-Dehydro-3-deoxy-L-fuconate + H2O (R03688, EC 4.2.1.68). Catalysed by L-fuconate dehydratase: SOD_c05080.
2-Dehydro-3-deoxy-L-fuconate => 2,4-Diketo-3-deoxy-L-fuconate. 2-Dehydro-3-deoxy-L-fuconate + NAD+ <=> 2,4-Diketo-3-deoxy-L-fuconate + NADH + H+ (R10690, EC 1.1.1.434). Catalysed by 2-dehydro-3-deoxy-L-fuconate 4-dehydrogenase: SOD_c05060.
beta-L-Fucopyranose => L-Fucono-1,5-lactone. beta-L-Fucopyranose + NADP+ <=> L-Fucono-1,5-lactone + NADPH + H+ (R13105, EC 1.1.1.435). Catalysed by L-fucose dehydrogenase: fabG2 (SOD_c05100).
D-Mannitol 1-phosphate <=> D-Fructose 6-phosphate. D-Mannitol 1-phosphate + NAD+ <=> D-Fructose 6-phosphate + NADH + H+ (R00758, EC 1.1.1.17). Catalysed by mannitol-1-phosphate 5-dehydrogenase: mtlD (SOD_c00330).
D-Mannitol 1-phosphate <=> Mannitol. D-Mannitol 1-phosphate + H2O <=> Mannitol + Orthophosphate (R02167, EC 3.1.3.22). Catalysed by mannitol-1-/sugar-/sorbitol-6-phosphatase: yfbT (SOD_c32290); mannitol-1-/sugar-/sorbitol-6-/2-deoxyglucose-6-phosphatase: yniC (SOD_c19390).
Mannitol => D-Mannitol 1-phosphate. Protein N(pi)-phospho-L-histidine + Mannitol <=> Protein histidine + D-Mannitol 1-phosphate (R02704, EC 2.7.1.197). Catalysed by mannitol PTS system EIICBA or EIICB component: mtlA (SOD_c00320).

[Modules complete in this genome]
GDP-Man biosynthesis, Fru-6P => GDP-Man (M01000)
